Tyrosine, Tryptophan, and Phenylalanine Metabolism in Escherichia coli str. K-12 substr. MG1655
Subsystem of eco_can_v1 (matthewmoore1/Limonene-Project), a genome-scale metabolic model of Escherichia coli str. K-12 substr. MG1655. It holds 23 reactions and 24 genes.
The model file names no subsystems; reactions are grouped by the subsystem or pathway that their identifiers have in BiGG, VMH, KEGG or MetaCyc, so a group may be only a fragment of its pathway.

- D-Erythrose 4-phosphate + H2O + Phosphoenolpyruvate -> 2-Dehydro-3-deoxy-D-arabino-heptonate 7-phosphate + Phosphate in the cytoplasm. 3-deoxy-D-arabino-heptulosonate 7-phosphate synthetase (EC 2.5.1.54), encoded by aroF [b2601] or aroG [b0754] or aroH [b1704].
- 2-Dehydro-3-deoxy-D-arabino-heptonate 7-phosphate -> 3-Dehydroquinate + Phosphate in the cytoplasm. 3-dehydroquinate synthase (EC 4.2.3.4), encoded by aroB [b3389].
- 3-Dehydroquinate -> 3-Dehydroshikimate + H2O in the cytoplasm. 3-dehydroquinate dehydratase, irreversible (EC 4.2.1.10), encoded by aroD [b1693].
- 3-Dehydroshikimate + H+ + NADPH <-> NADP+ + Shikimate in the cytoplasm. shikimate dehydrogenase (EC 1.1.1.25, 1.1.1.282), encoded by ydiB [b1692] or aroE [b3281].
- ATP + Shikimate -> ADP + H+ + Shikimate 5-phosphate in the cytoplasm. shikimate kinase (EC 2.7.1.71), encoded by aroK [b3390] or aroL [b0388].
- Phosphoenolpyruvate + Shikimate 5-phosphate <-> 5-O-(1-Carboxyvinyl)-3-phosphoshikimate + Phosphate in the cytoplasm. 3-phosphoshikimate 1-carboxyvinyltransferase (EC 2.5.1.19), encoded by aroA [b0908].
- 5-O-(1-Carboxyvinyl)-3-phosphoshikimate -> chorismate + Phosphate in the cytoplasm. chorismate synthase (EC 4.2.3.5), encoded by aroC [b2329].
- chorismate + L-Glutamine -> Anthranilate + L-Glutamate + H+ + Pyruvate in the cytoplasm. anthranilate synthase (EC 4.1.3.27), encoded by trpD [b1263] and trpE [b1264].
- Acetyl-CoA + Anthranilate -> N-Acetylanthranilate + CoA in the cytoplasm. acetyl-CoA:anthranilate acetyltransferase, encoded by nhoA [b1463].
- Anthranilate + 5-Phospho-alpha-D-ribose 1-diphosphate -> Diphosphate + N-(5-Phospho-D-ribosyl)anthranilate in the cytoplasm. anthranilate phosphoribosyltransferase (EC 2.4.2.18), encoded by trpD [b1263].
- N-(5-Phospho-D-ribosyl)anthranilate -> 1-(2-Carboxyphenylamino)-1-deoxy-D-ribulose 5-phosphate in the cytoplasm. phosphoribosylanthranilate isomerase (irreversible) (EC 5.3.1.24), encoded by trpC [b1262].
- 1-(2-Carboxyphenylamino)-1-deoxy-D-ribulose 5-phosphate + H+ -> C'-(3-Indolyl)-glycerol 3-phosphate + CO2 + H2O in the cytoplasm. indole-3-glycerol-phosphate synthase (EC 4.1.1.48), encoded by trpC [b1262].
- C'-(3-Indolyl)-glycerol 3-phosphate + L-Serine -> Glyceraldehyde 3-phosphate + H2O + L-Tryptophan in the cytoplasm. tryptophan synthase (indoleglycerol phosphate) (EC 4.2.1.20), encoded by trpA [b1260] and trpB [b1261].
- H2O + L-Tryptophan <-> Indole + Ammonium + Pyruvate in the cytoplasm. Tryptophanase (L-tryptophan) (EC 4.1.99.1), encoded by tnaA [b3708].
- Indole + L-Serine -> H2O + L-Tryptophan in the cytoplasm. tryptophan synthase (indole) (EC 4.2.1.122, 4.2.1.20), encoded by trpA [b1260] and trpB [b1261].
- C'-(3-Indolyl)-glycerol 3-phosphate -> Glyceraldehyde 3-phosphate + Indole in the cytoplasm. tryptophan synthase (indoleglycerol phosphate) (EC 4.1.2.8, 4.2.1.20), encoded by trpA [b1260] and trpB [b1261].
- 2-Oxoglutarate + L-Phenylalanine <-> L-Glutamate + Phenylpyruvate in the cytoplasm. phenylalanine transaminase (EC 2.6.1.1, 2.6.1.5, 2.6.1.57), encoded by tyrB [b4054] or aspC [b0928] or ilvE [b3770].
- 2-Oxoglutarate + L-Tyrosine <-> 3-(4-Hydroxyphenyl)pyruvate + L-Glutamate in the cytoplasm. tyrosine transaminase (EC 2.6.1.1, 2.6.1.5, 2.6.1.57), encoded by tyrB [b4054] or aspC [b0928].
- chorismate -> Prephenate in the cytoplasm. chorismate mutase (EC 5.4.99.5), encoded by pheA [b2599] or tyrA [b2600].
- NAD+ + Prephenate -> 3-(4-Hydroxyphenyl)pyruvate + CO2 + NADH in the cytoplasm. prephenate dehydrogenase (EC 1.3.1.12), encoded by tyrA [b2600].
- H+ + Prephenate -> CO2 + H2O + Phenylpyruvate in the cytoplasm. prephenate dehydratase (EC 4.2.1.51, 4.2.1.91), encoded by pheA [b2599].
- NAD+ + Quinate <-> 3-Dehydroquinate + 2 H+ + NADH in the cytoplasm. Quinate dehydrogenase (EC 1.1.1.24, 1.1.1.282), encoded by ydiB [b1692].
- H2O + Phosphotyrosine -> Phosphate + L-Tyrosine in the periplasm. phospho-L-tyrosine phosphatase (periplasmic), encoded by aphA [b4055].

Genes: nhoA, trpD, trpE, pheA, tyrA, aroC, aroF, aroG, aroH, aroB, aroD, trpC, tyrB, aspC, ilvE, aroA, ydiB, aroE, aroK, aroL, tnaA, trpA, trpB, aphA